Carotenoid biosynthesis - Streptomyces noursei NK660
KEGG pathway salu00906
Organism: Streptomyces noursei NK660 (Prokaryotes > Bacteria > Actinomycetota > Streptomyces)
Derived from the reference map by orthology, which does not show that the pathway is active here.
Class: Metabolism > Metabolism of terpenoids and polyketides

## Reactions
- Geranylgeranyl diphosphate => Prephytoene diphosphate. 2 Geranylgeranyl diphosphate <=> Diphosphate + Prephytoene diphosphate (R02065, EC 2.5.1.32). Catalysed by 15-cis-phytoene synthase: DC74_6779.
- Prephytoene diphosphate => 15-cis-Phytoene. Prephytoene diphosphate <=> Diphosphate + 15-cis-Phytoene (R04218, EC 2.5.1.32). Catalysed by 15-cis-phytoene synthase: DC74_6779.
- Prephytoene diphosphate => 15-cis-Phytoene. Prephytoene diphosphate <=> all-trans-Phytoene + Diphosphate (R07270, EC 2.5.1.32). Catalysed by 15-cis-phytoene synthase: DC74_6779.
